One subsystem of 47671.4 (emmamglass/ProbioticsAndWomensHealth), a genome-scale metabolic model of Lautropia mirabilis: 10 reactions and 10 genes.
The model file names no subsystems; reactions are grouped by the subsystem or pathway that their identifiers have in BiGG, VMH, KEGG or MetaCyc, so a group may be only a fragment of its pathway.
The model names genes by KEGG entries, such as lmir:NCTC12852_01906. These are probably homologs, not this organism's own genes.

- Oxidized glutathione + NADPH + H+ <=> NADP + 2 GSH in the cytosol. Glutathione Reductase (Nadph) (EC 1.6.4.2, 1.8.1.7), encoded by lmir:NCTC12852_01906 or llm:llmg_2331.
- GSH + L-Amino acid <=> (5-L-Glutamyl)-L-amino acid + Cys-Gly in the cytosol. Glutathione:L-Amino-Acid 5-Glutamyltransferase (EC 2.3.2.2), encoded by lmir:NCTC12852_02389.
- Cys-Gly + H2O <=> Glycine + L-Cysteine in the cytosol. L-cysteinylglycine dipeptidase (EC 3.4.11.1, 3.4.11.2, 3.4.11.23), encoded by lmir:NCTC12852_00885 or lmir:NCTC12852_01230 or lmir:NCTC12852_01153.
- gamma-Glutamylcysteine + ATP + Glycine => ADP + Phosphate + GSH + H+ in the cytosol. Glutathione Synthase (EC 6.3.2.3), encoded by lmir:NCTC12852_00448.
- H2O + GSH <=> L-Glutamate + Cys-Gly in the cytosol. Glutathione Gamma-Glutamylaminopeptidase (EC 2.3.2.2, 3.4.19.13), encoded by lmir:NCTC12852_02389.
- R-S-Glutathione + H2O <=> R-S-Cysteinylglycine + L-Glutamate in the cytosol. (5-Glutamyl)-peptide:amino-acid 5-glutamyltransferase (EC 2.3.2.2), encoded by lmir:NCTC12852_02389.
- ATP + L-Glutamate + L-Cysteine => ADP + Phosphate + H+ + gamma-Glutamylcysteine in the cytosol. Gamma-Glutamylcysteine Synthetase (EC 6.3.2.2), encoded by lmir:NCTC12852_00687.
- R-S-Cysteinylglycine + H2O <=> R-S-Alanine + Glycine in the cytosol. Cytosol Aminopeptidase (EC 3.4.11.1, 3.4.11.2, 3.4.11.23), encoded by lmir:NCTC12852_00885 or lmir:NCTC12852_01230 or lmir:NCTC12852_01153.
- Cadaverine + S-Adenosylmethioninamine <=> Aminopropylcadaverine + H+ + 5-Methylthioadenosine in the cytosol. S-adenosylmethioninamine:cadaverine 3-aminopropyltransferase (EC 2.5.1.16), encoded by poh:DPM16_04175.
- NADP + Isocitrate => NADPH + CO2 + 2-Oxoglutarate in the cytosol. Isocitrate Dehydrogenase (Nadp+) (EC 1.1.1.42), encoded by lmir:NCTC12852_01403.

Subsystem: Glutathione metabolism